Galactose metabolism in Clostridium chauvoei
Subsystem of 46867.0 (lanl/friendlyNets), a genome-scale metabolic model of Clostridium chauvoei. It holds 9 reactions and 9 genes.
The model file names no subsystems; reactions are grouped by the subsystem or pathway that their identifiers have in BiGG, VMH, KEGG or MetaCyc, so a group may be only a fragment of its pathway.

reaction | equation | compartment | EC | gene rule | PMID
rxn02314_c0: ATP:D-tagatose-6-phosphate 1-phosphotransferase | D-Tagatose 6-phosphate + ATP -> D-Tagatose 1,6-biphosphate + ADP + H+ | cytosol | 2.7.1.11, 2.7.1.144, 2.7.1.56 | pfkA [WP_021874594.1] or BTM20_RS09110 [WP_079481456.1] | -
rxn00787_c0: D-tagatose 1,6-bisphosphate D-glyceraldehyde-3-phosphate-lyase (glycerone-phosphate-forming) | D-Tagatose 1,6-biphosphate <-> Glycerone-phosphate + Glyceraldehyde3-phosphate | cytosol | 4.1.2.40 | BTM20_RS12615 [WP_021874510.1] | -
rxn00214_c0: UDPglucose 4-epimerase | UDP-glucose <-> UDP-galactose | cytosol | 5.1.3.2 | galE [WP_021874818.1] or galE [WP_079481138.1] or galE [WP_079481700.1] | -
rxn00701_c0: UDPglucose:alpha-D-galactose-1-phosphate uridylyltransferase | UDP-glucose + D-Galactose 1-phosphate <-> UDP-galactose + Glucose-1-phosphate | cytosol | 2.7.7.12 | galT [WP_079481808.1] | -
rxn00575_c0: sucrose glucohydrolase | Sucrose + H2O -> D-Glucose + D-Fructose | cytosol | 3.2.1.10, 3.2.1.20, 3.2.1.48 | BTM20_RS09905 [WP_021876180.1] | -
rxn06934_c0: Protein-N(pai)-phosphohistidine:sugar N(pai)-phosphotransferase | Dulcose + Protein N-pros-phosphohistidine <-> Protein histidine + Galactitol 1-phosphate | cytosol | 2.7.1.69 | BTM20_RS03215 [WP_079481110.1] | -
rxn03504_c0: N-Acetyl-D-galactosamine 6-phosphate amidohydrolase | N-Acetyl-D-galactosamine 6-phosphate + H2O <-> D-Galactosamine 6-phosphate + Acetate | cytosol | 3.5.1.25 | nagA [WP_021876585.1] | -
rxn00808_c0: ATP:D-galactose 1-phosphotransferase | ATP + Galactose -> ADP + H+ + D-Galactose 1-phosphate | cytosol | 2.7.1.6 | BTM20_RS05500 [WP_172000992.1] | -
rxn00355_c0: UTP:alpha-D-galactose-1-phosphate uridylyltransferase | D-Galactose 1-phosphate + UTP -> PPi + UDP-galactose | cytosol | 2.7.7.10 | galT [WP_079481808.1] | -

Genes: pfkA, BTM20_RS09110, galE, BTM20_RS12615, BTM20_RS09905, BTM20_RS03215, galT, nagA, BTM20_RS05500